AGORA2 Helicobacter pylori BCS100H1: Pyrimidine synthesis
Organism: Helicobacter pylori BCS100H1
9 reactions and 13 genes.
Reactions are grouped by the subsystem they have in other AGORA2 strains.

- 2 ATP + L-glutamine + Water + Bicarbonate => 2 ADP + Carbamoyl phosphate + L-glutamate + 2 proton + hydrogenphosphate in the cytoplasm. Carbamoyl-Phosphate Synthase (Glutamine-Hydrolysing) (EC 6.3.5.5), encoded by 981210.3.1503_4.peg or 981210.3.650_1.peg or 981210.3.651_1.peg. Rhea 18636; KEGG R00575; MetaNetX MNXR96485.
- L-aspartate + Carbamoyl phosphate => N-Carbamoyl-L-aspartate + proton + hydrogenphosphate in the cytoplasm. aspartate carbamoyltransferase (EC 2.1.3.2), encoded by 981210.3.467_5.peg. Rhea 20016; KEGG R01397; MetaNetX MNXR96080.
- (S)-dihydroorotate + Water <=> N-Carbamoyl-L-aspartate + proton in the cytoplasm. Dihydroorotase (EC 3.5.2.3), encoded by 981210.3.977_6.peg. Rhea 24299; KEGG R01993; MetaNetX MNXR97428.
- ATP + L-glutamine + Water + UTP => ADP + CTP + L-glutamate + 2 proton + hydrogenphosphate in the cytoplasm. CTP Synthase (Glutamine) (EC 6.3.4.2), encoded by 981210.3.447_19.peg or 981210.3.448_19.peg. Rhea 26429; KEGG R00573; MetaNetX MNXR96945.
- (S)-dihydroorotate + Ubiquinone-8 => Orotate + Ubiquinol-8 in the cytoplasm. dihydoorotic acid dehydrogenase (quinone8) (EC 1.3.5.2), encoded by 981210.3.554_7.peg. MetaNetX MNXR68704.
- Orotate + 5-Phospho-alpha-D-ribose 1-diphosphate => Orotidine 5-phosphate + Diphosphate in the cytoplasm. Orotidine-5-phosphate pyrophosphate phosphoribosyltransferase (EC 2.4.2.10), encoded by 981210.3.912_13.peg. MetaNetX MNXR69599.
- proton + Orotidine 5-phosphate => Carbon dioxide + UMP in the cytoplasm. Orotidine-5-Phosphate Decarboxylase (EC 4.1.1.23), encoded by 981210.3.1220_14.peg. Rhea 11599; KEGG R00965; MetaNetX MNXR102190.
- (S)-dihydroorotate + Menaquinone 8 => Menaquinol 8 + Orotate in the cytoplasm. dihydroorotic acid (menaquinone-8) (EC 1.3.5.2), encoded by 981210.3.554_7.peg. MetaNetX MNXR26702.
- alpha-D-Ribose 5-phosphate + uracil <=> Water + Pseudouridine 5-phosphate in the cytoplasm. yUMP synthetase (EC 4.2.1.70), encoded by (HPBCS100H1_RS00790 and unknown genes and HPBCS100H1_RS00155 and unknown gene and HPBCS100H1_RS05075 and unknown gene). MetaNetX MNXR70083.